One subsystem of C_saccharolyticum (cdanielmachado/carveme_paper), a genome-scale metabolic model of an organism or community that the file does not name: 18 reactions and 12 genes.
The model file names no subsystems; reactions are grouped by the subsystem or pathway that their identifiers have in BiGG, VMH, KEGG or MetaCyc, so a group may be only a fragment of its pathway.

1. 3-hydroxyisobutyryl-CoA hydrolase, EC 3.1.2.4
   H2O + (S)-3-Hydroxyisobutyryl-CoA -> CoA + H+ + 3-Hydroxy-2-methylpropanoate  (cytosol)

2. 3-hydroxyisobutyrate dehydrogenase, EC 1.1.1.35
   NAD+ + 3-Hydroxy-2-methylpropanoate -> H+ + NADH + (S)-Methylmalonate semialdehyde  (cytosol)

3. Acetolactate synthase, EC 2.2.1.6
   H+ + 2 Pyruvate -> (S)-2-Acetolactate + CO2  (cytosol)
   Genes: ADL06177_1 or (ADL04785_1 and ADL06177_1)

4. Ketol-acid reductoisomerase (2,3-dihydroxy-3-methylbutanoate), EC 1.1.1.86
   (R)-2,3-Dihydroxy-3-methylbutanoate + NADP+ <-> (S)-2-Acetolactate + H+ + NADPH  (cytosol)
   Genes: ADL04784_1

5. Acyl CoA dehydrogenase  isobutyryl CoA, EC 1.3.99.2
   O2 + 2 Isobutyryl-CoA -> 2 H2O + 2 2-Methylprop-2-enoyl-CoA  (cytosol)
   Genes: ADL05538_1

6. Dihydroxy-acid dehydratase (2,3-dihydroxy-3-methylbutanoate), EC 4.2.1.9
   (R)-2,3-Dihydroxy-3-methylbutanoate -> 3-Methyl-2-oxobutanoate + H2O  (cytosol)
   Genes: ADL05855_1 or ADL06178_1

7. 2-isopropylmalate synthase, EC 2.3.3.13
   3-Methyl-2-oxobutanoate + Acetyl-CoA + H2O -> 3-Carboxy-3-hydroxy-4-methylpentanoate + CoA + H+  (cytosol)
   Genes: ADL06358_1

8. 2-isopropylmalate hydratase, EC 4.2.1.33
   2-Isopropylmaleate + H2O <-> 3-Carboxy-3-hydroxy-4-methylpentanoate  (cytosol)
   Genes: ADL04781_1 and ADL04782_1

9. Valine transaminase, EC 2.6.1.6
   2-Oxoglutarate + L-Valine <-> 3-Methyl-2-oxobutanoate + L-Glutamate  (cytosol)
   Genes: ADL04876_1

10. Isoleucine transaminase, EC 2.6.1.42
   2-Oxoglutarate + L-Isoleucine <-> (S)-3-Methyl-2-oxopentanoate + L-Glutamate  (cytosol)
   Genes: ADL04876_1

11. Leucine transaminase, EC 2.6.1.67
   2-Oxoglutarate + L-Leucine <-> 4-Methyl-2-oxopentanoate + L-Glutamate  (cytosol)
   Genes: ADL04876_1

12. 3-isopropylmalate dehydrogenase, EC 1.1.1.85
   3-Carboxy-2-hydroxy-4-methylpentanoate + NAD+ -> 3-Carboxy-4-methyl-2-oxopentanoate + H+ + NADH  (cytosol)
   Genes: ADL06179_1

13. 2-Oxo-4-methyl-3-carboxypentanoate decarboxylation, EC 1.1.1.85
   3-Carboxy-4-methyl-2-oxopentanoate + H+ -> 4-Methyl-2-oxopentanoate + CO2  (cytosol)
   Genes: none (spontaneous)

14. 3-isopropylmalate dehydratase, EC 4.2.1.33
   3-Carboxy-2-hydroxy-4-methylpentanoate <-> 2-Isopropylmaleate + H2O  (cytosol)
   Genes: ADL04781_1 and ADL04782_1

15. L-threonine deaminase, EC 4.3.1.19
   L-Threonine -> 2-Oxobutanoate + Ammonium  (cytosol)
   Genes: ADL04501_1

16. 2-aceto-2-hydroxybutanoate synthase, EC 2.2.1.6
   2-Oxobutanoate + H+ + Pyruvate -> (S)-2-Aceto-2-hydroxybutanoate + CO2  (cytosol)
   Genes: ADL04785_1 and ADL06177_1

17. Ketol-acid reductoisomerase (2-Acetolactate), EC 1.1.1.86
   (S)-2-Aceto-2-hydroxybutanoate + H+ + NADPH <-> (R)-2,3-Dihydroxy-3-methylpentanoate + NADP+  (cytosol)
   Genes: ADL04784_1

18. Dihydroxy-acid dehydratase (2,3-dihydroxy-3-methylpentanoate), EC 4.2.1.9
   (R)-2,3-Dihydroxy-3-methylpentanoate -> (S)-3-Methyl-2-oxopentanoate + H2O  (cytosol)
   Genes: ADL05855_1 or ADL06178_1

Genes: ADL04785_1, ADL06177_1, ADL05538_1, ADL05855_1, ADL06178_1, ADL04876_1, ADL06179_1, ADL04781_1, ADL04782_1, ADL06358_1, ADL04784_1, ADL04501_1

Subsystem: Valine, leucine, and isoleucine metabolism